Flagellar assembly - Bacillus anthracis HYU01
KEGG pathway banh02040
Organism: Bacillus anthracis HYU01 (Prokaryotes > Bacteria > Bacilli > Bacillus)
Genes are placed on KEGG's reference pathway by orthology. The organism may not use every step.
Class: Cellular Processes > Cell motility

Genes
fliE (HYU01_08465): flagellar hook-basal body protein FliE [K02408]
HYU01_08470: flagellar M-ring protein FliF [K02409]
HYU01_08480: flagellar motor switch protein FliG [K02410]
fliH (HYU01_08485): flagellar assembly protein H [K02411]
fliI (HYU01_08490): ATP synthase [K02412; EC 7.4.2.8]
HYU01_08390: flagellar motor switch protein [K02417]
HYU01_08625: flagellar motor switch protein [K02417]
HYU01_08635: flagellar biosynthesis protein flip [K02419]
HYU01_08640: flagellar biosynthesis protein FliQ [K02420]
HYU01_08645: flagellar biosynthesis protein FliR [K02421]
HYU01_08655: flagellar biosynthesis protein FlhA [K02400]
HYU01_08650: flagellar biosynthesis protein FlhB [K02401]
flgB (HYU01_08455): flagellar basal body rod protein FlgB [K02387]
HYU01_08460: flagellar basal body rod protein FlgC [K02388]
flgD (HYU01_08515): flagellar basal body rod modification protein [K02389]
HYU01_08520: flagellar hook protein FlgE [K02390]
flgG (HYU01_08665): flagellar basal body rod protein FlgG [K02392]
flgK (HYU01_08425): flagellar hook protein FlgK [K02396]
HYU01_08430: flagellar hook protein [K02397]
HYU01_08605: flagellin [K02406]
fliD (HYU01_08440): flagellar capping protein [K02407]
HYU01_08445: flagellar biosynthesis protein FliS [K02422]
HYU01_08370: flagellar motor protein MotP [K02556]
HYU01_23150: flagellar motor protein MotA [K02556]
HYU01_08375: flagellar motor protein MotS [K02557]
HYU01_04620: L-cystine-binding protein TcyA [K02424]
HYU01_22045: RNA polymerase sigma factor RpoD [K03086]
HYU01_26240: RNA polymerase sigma54 factor [K03092]
